One subsystem of Gut microbiome atlas model msp_0047, a genome-scale metabolic model of [Eubacterium] sp. CAG:115 (metagenomic species pangenome msp_0047): 53 reactions.
The model file names no subsystems; reactions are grouped by the subsystem or pathway that their identifiers have in BiGG, VMH, KEGG or MetaCyc, so a group may be only a fragment of its pathway.

- H2O + CMP ⇌ ribose-5-phosphate + Cytosine in the cytosol. Cytidine-5'-monophosphate phosphoribo(deoxyribo)hydrolase (EC 3.2.2.10), no gene assigned.
- H2O + H+ + Cytosine → NH3 + Uracil in the cytosol. Cytosine aminohydrolase (EC 3.5.4.1), no gene assigned.
- Uracil + PRPP → PPi + UMP in the cytosol. UMP:pyrophosphate phosphoribosyltransferase (EC 2.4.2.9), no gene assigned.
- ATP + UMP ⇌ ADP + UDP in the cytosol. ATP:nucleoside-phosphate phosphotransferase (EC 2.7.4.4, 2.7.4.14, 2.7.4.22, 2.7.4.-), no gene assigned.
- H2O + UMP → Phosphate + H+ + Uridine in the cytosol. Uridine 5'-monophosphate phosphohydrolase (EC 3.1.3.5, 3.1.3.5), no gene assigned.
- ATP + Uridine → ADP + UMP in the cytosol. ATP:uridine 5'-phosphotransferase (EC 2.7.1.48), no gene assigned.
- H+ + Orotidylic acid ⇌ CO2 + UMP in the cytosol. Orotidine-5'-phosphate carboxy-lyase (EC 4.1.1.23), no gene assigned.
- UTP + Uridine → UDP + UMP in the cytosol. UTP:uridine 5'-phosphotransferase (EC 2.7.1.48), no gene assigned.
- GTP + Uridine → GDP + UMP in the cytosol. GTP:uridine 5'-phosphotransferase (EC 2.7.1.48), no gene assigned.
- ITP + Uridine → IDP + UMP in the cytosol. ITP:uridine 5'-phosphotransferase (EC 2.7.1.48), no gene assigned.
- Phosphate + H+ + Uridine ⇌ Uracil + Ribose 1-phosphate in the cytosol. Uridine:orthophosphate ribosyltransferase (EC 2.4.2.2, 2.4.2.3), no gene assigned.
- NADH + H+ + Uracil → NAD + Hydrouracil in the cytosol. 5,6-Dihydrouracil:NAD+ oxidoreductase (EC 1.3.1.1), no gene assigned.
- H2O + Hydrouracil → H+ + 3-Ureidopropanoate in the cytosol. 5,6-Dihydrouracil amidohydrolase (EC 3.5.2.2), no gene assigned.
- H2O + 2 H+ + 3-Ureidopropanoate → CO2 + NH3 + beta-Alanine in the cytosol. N-Carbamoyl-beta-alanine amidohydrolase (EC 3.5.1.6), no gene assigned.
- Phosphate + H+ + Deoxyuridine ⇌ Uracil + deoxyribose-1-phosphate in the cytosol. deoxyuridine:orthophosphate 2-deoxy-D-ribosyltransferase (EC 2.4.2.1, 2.4.2.4, 2.4.2.23, 2.4.2.2), no gene assigned.
- dGTP + Uridine → UMP + dGDP in the cytosol. dGTP:uridine 5'-phosphotransferase (EC 2.7.1.48), no gene assigned.
- Uridine + dUTP → UMP + dUDP in the cytosol. dUTP:uridine 5'-phosphotransferase (EC 2.7.1.48), no gene assigned.
- ATP + dUMP ⇌ ADP + dUDP in the cytosol. ATP:dTMP phosphotransferase (EC 2.7.4.4, 2.7.4.9), no gene assigned.
- H2O + CMP → Phosphate + H+ + Cytidine in the cytosol. Cytidine-5'-monophosphate phosphohydrolase (EC 3.1.3.5, 3.1.3.5), no gene assigned.
- ATP + Cytidine → ADP + CMP in the cytosol. ATP:cytidine 5'-phosphotransferase (EC 2.7.1.48), no gene assigned.
- UTP + Cytidine → UDP + CMP in the cytosol. UTP:cytidine 5'-phosphotransferase (EC 2.7.1.48), no gene assigned.
- GTP + Cytidine → GDP + CMP in the cytosol. GTP:cytidine 5'-phosphotransferase (EC 2.7.1.48), no gene assigned.
- ITP + Cytidine → CMP + IDP in the cytosol. ITP:cytidine 5'-phosphotransferase (EC 2.7.1.48), no gene assigned.
- H2O + H+ + Cytidine → NH3 + Uridine in the cytosol. Cytidine aminohydrolase (EC 3.5.4.5), no gene assigned.
- dGTP + Cytidine → CMP + dGDP in the cytosol. dGTP:cytidine 5'-phosphotransferase (EC 2.7.1.48), no gene assigned.
- dUTP + Cytidine → CMP + dUDP in the cytosol. dUTP:cytidine 5'-phosphotransferase (EC 2.7.1.48), no gene assigned.
- ATP + CMP ⇌ ADP + CDP in the cytosol. ATP:CMP phosphotransferase (EC 2.7.4.14), no gene assigned.
- H2O + 2 ATP + L-Glutamine + H2CO3 → 2 ADP + Phosphate + L-Glutamate + H+ + Carbamoylphosphate in the cytosol. Carbon-dioxide:L-glutamine amido-ligase (ADP-forming, (EC 6.3.5.5), no gene assigned.
- L-Aspartate + Carbamoylphosphate → Phosphate + 2 H+ + N-Carbamoyl-L-aspartate in the cytosol. Carbamoyl-phosphate:L-aspartate carbamoyltransferase (EC 2.1.3.2), no gene assigned.
- H2O + S-Dihydroorotate ⇌ H+ + N-Carbamoyl-L-aspartate in the cytosol. (S)-Dihydroorotate amidohydrolase (EC 3.5.2.3), no gene assigned.
- H2O + UppppU → UTP + UMP in the cytosol. P1,P4-Bis(5'-nucleosyl)-tetraphosphate nucleotidohydrolase (EC 3.6.1.17), no gene assigned.
- ATP + NH3 + UTP ⇌ ADP + Phosphate + CTP + 2 H+ in the cytosol. UTP:ammonia ligase(ADP-forming) (EC 6.3.4.2), no gene assigned.
- H2O + ATP + L-Glutamine + UTP → ADP + Phosphate + L-Glutamate + CTP + 2 H+ in the cytosol. UTP:ammonia ligase(ADP-forming) (EC 6.3.4.2), no gene assigned.
- UTP + trdrd → H2O + dUTP + trdox in the cytosol. Ribonucleotide reductase: UTP (EC 1.17.4.2), no gene assigned.
- H2O + dUTP → PPi + dUMP in the cytosol. dUTP nucleotidohydrolase (EC 3.6.1.19, 3.6.1.23), no gene assigned.
- H2O + dUMP → Phosphate + H+ + Deoxyuridine in the cytosol. 5'-nucleotidase (dUMP) (EC 3.1.3.5, 3.1.3.5), no gene assigned.
- ATP + Deoxyuridine → ADP + dUMP in the cytosol. ATP:deoxyuridine 5'-phosphotransferase (EC 2.7.1.21), no gene assigned.
- H2O + H+ + 5-Methylcytosine → NH3 + Thymine in the cytosol. 5-Methylcytosine aminohydrolase (EC 3.5.4.1), no gene assigned.
- NADH + H+ + Thymine → NAD + Dihydrothymine in the cytosol. 5,6-Dihydrothymine:NAD+ oxidoreductase (EC 1.3.1.1), no gene assigned.
- H2O + Dihydrothymine → H+ + 3-Ureidoisobutyrate in the cytosol. 5,6-Dihydrothymine amidohydrolase (EC 3.5.2.2), no gene assigned.
- H2O + 2 H+ + 3-Ureidoisobutyrate → CO2 + NH3 + 3-Aminoisobutanoate in the cytosol. 3-Ureidoisobutyrate amidohydrolase (EC 3.5.1.6), no gene assigned.
- Thymidine + Base ⇌ Thymine + 2-Deoxy-D-ribosyl-base in the cytosol. Nucleoside:purine(pyrimidine) deoxy-D-ribosyltransferase (EC 2.4.2.6), no gene assigned.
- ATP + dTMP ⇌ ADP + dTDP in the cytosol. ATP:dTMP phosphotransferase (EC 2.7.4.12, 2.7.4.9), no gene assigned.
- H2O + H+ + Deoxycytidine → NH3 + Deoxyuridine in the cytosol. Deoxycytidine aminohydrolase (EC 3.5.4.14, 3.5.4.5), no gene assigned.
- ATP + Pseudouridine → ADP + Pseudouridine 5'-phosphate in the cytosol. ATP:pseudouridine 5'-phosphotransferase (EC 2.7.1.83), no gene assigned.
- H2O + 2',3'-Cyclic UMP → 3'-UMP in the cytosol. 2',3'-Cyclic UMP 3'-nucleotidohydrolase (EC 3.1.4.16), no gene assigned.
- H2O + 3'-UMP → Phosphate + H+ + Uridine in the cytosol. Uridine 3'-monophosphate phosphohydrolase (EC 3.1.3.6), no gene assigned.
- H2O + 2',3'-Cyclic CMP → 3'-CMP in the cytosol. 2',3'-Cyclic CMP 3'-nucleotidohydrolase (EC 3.1.4.16), no gene assigned.
- H2O + 3'-CMP → Phosphate + H+ + Cytidine in the cytosol. Cytidine 3'-phosphate phosphohydrolase (EC 3.1.3.6), no gene assigned.
- UDP + trdrd → H2O + dUDP + trdox in the cytosol. 2'-Deoxyuridine 5'-diphosphate:oxidized-thioredoxin (EC 1.17.4.1), no gene assigned.
- O2 + S-Dihydroorotate → H2O2 + Orotate in the cytosol. (S)-Dihydroorotate:oxygen oxidoreductase (EC 1.3.3.1, 1.3.99.11), no gene assigned.
- NADH + H+ + Orotate → NAD + S-Dihydroorotate in the cytosol. (S)-Dihydroorotate:(acceptor) oxidoreductase (EC 1.3.1.14, 1.3.99.11, 1.3.3.2), no gene assigned.
- PRPP + Orotate → PPi + Orotidylic acid in the cytosol. Orotidine-5'-phosphate:pyrophosphate phosphoribosyltransferase (EC 2.4.2.10), no gene assigned.

Subsystem: Pyrimidine metabolism